Pentose and glucuronate interconversions in Ligilactobacillus salivarius
Subsystem of Lactobacillus salivarius strain CCuG47826 (Tjmoutinho/Lactobacillus), a genome-scale metabolic model of Ligilactobacillus salivarius. It holds 9 reactions and 14 genes.
The model file names no subsystems; reactions are grouped by the subsystem or pathway that their identifiers have in BiGG, VMH, KEGG or MetaCyc, so a group may be only a fragment of its pathway.

- Xylose ⇌ D-Lyxulose in the cytosol. D-xylose aldose-ketose-isomerase (EC 5.3.1.5), encoded by 1624__SBML_DOT<SBML_DOT__peg_._1665.
- UTP + Glucose-1-phosphate ⇌ PPi + UDP-glucose in the cytosol. UTP:alpha-D-glucose-1-phosphate uridylyltransferase (EC 2.7.7.9), encoded by 1624__SBML_DOT<SBML_DOT__peg_._628.
- H2O + 2 NAD + UDP-glucose ⇌ 2 NADH + 3 H+ + UDPglucuronate in the cytosol. UDP-glucose:NAD+ 6-oxidoreductase (EC 1.1.1.22), encoded by 1624__SBML_DOT<SBML_DOT__peg_._220.
- NAD + 2-keto-3-deoxygluconate ⇌ NADH + H+ + 2,5-Diketo-3-deoxy-D-gluconate in the cytosol. 2-Dehydro-3-deoxy-D-gluconate:NAD+ 5-oxidoreductase (EC 1.1.1.125, 1.1.1.127), encoded by 1624__SBML_DOT<SBML_DOT__peg_._1183 or 1624__SBML_DOT<SBML_DOT__peg_._1183.
- ATP + L-Lyxulose ⇌ ADP + H+ + L-Xylulose 1-phosphate in the cytosol. ATP:L-xylulose 1-phosphotransferase (EC 2.7.1.5), encoded by 1624__SBML_DOT<SBML_DOT__peg_._1130.
- L-Xylulose 1-phosphate ⇌ Glycerone-phosphate + Glycolaldehyde in the cytosol. L-xylulose 1-phosphate glycolaldehyde-lyase (glycerone-phosphate-forming) (EC 4.1.2.19), encoded by 1624__SBML_DOT<SBML_DOT__peg_._1288 or 1624__SBML_DOT<SBML_DOT__peg_._857.
- L-ribulose-5-phosphate ⇌ L-Xylulose 5-phosphate in the cytosol. L-ribulose-5-phosphate 3-epimerase (EC 5.-.-.-, 5.1.3.1, 5.1.3.22), encoded by 1624__SBML_DOT<SBML_DOT__peg_._641 or 1624__SBML_DOT<SBML_DOT__peg_._851.
- NADP + L-Lyxitol ⇌ NADPH + H+ + L-Arabinose in the cytosol. L-Arabitol:NADP+ 1-oxidoreductase (EC 1.1.1.21), encoded by 1624__SBML_DOT<SBML_DOT__peg_._1308 or 1624__SBML_DOT<SBML_DOT__peg_._1909 or 1624__SBML_DOT<SBML_DOT__peg_._1910 or 1624__SBML_DOT<SBML_DOT__peg_._522.
- L-Arabinose ⇌ L-Ribulose in the cytosol. L-Arabinose aldose-ketose-isomerase (EC 5.3.1.4), encoded by 1624__SBML_DOT<SBML_DOT__peg_._962.

Genes: 1624__SBML_DOT<SBML_DOT__peg_._220, 1624__SBML_DOT<SBML_DOT__peg_._962, 1624__SBML_DOT<SBML_DOT__peg_._1665, 1624__SBML_DOT<SBML_DOT__peg_._628, 1624__SBML_DOT<SBML_DOT__peg_._1183, 1624__SBML_DOT<SBML_DOT__peg_._1130, 1624__SBML_DOT<SBML_DOT__peg_._641, 1624__SBML_DOT<SBML_DOT__peg_._851, 1624__SBML_DOT<SBML_DOT__peg_._1308, 1624__SBML_DOT<SBML_DOT__peg_._1909, 1624__SBML_DOT<SBML_DOT__peg_._1910, 1624__SBML_DOT<SBML_DOT__peg_._522, 1624__SBML_DOT<SBML_DOT__peg_._1288, 1624__SBML_DOT<SBML_DOT__peg_._857